Fatty Acid Metabolism in an organism or community that the file does not name
Subsystem of iPN730_etac (itsamit/Lachancea-kluyveri), a genome-scale metabolic model of an organism or community that the file does not name. It holds 3 reactions and 3 genes.
The model file names no subsystems; reactions are grouped by the subsystem or pathway that their identifiers have in BiGG, VMH, KEGG or MetaCyc, so a group may be only a fragment of its pathway.

1. fatty acyl ACP hydrolase
   H2O + Octadecynoyl_ACP <-> ACP + octadecadienoate n C182 + H plus  (cytosol)
   Genes: PCCGCIGL_06469 or PCCGCIGL_00207

2. fatty acyl ACP hydrolase, EC 3.1.2.14
   Octadecanoyl ACP n C180ACP + H2O <-> ACP + H plus + Octadecanoate (n-C18:0)  (cytosol)
   Genes: PCCGCIGL_06469 or PCCGCIGL_00207

3. acetyl CoA acyltransferase tetracosanoyl CoA peroxisomal
   3 Oxohexacosyl CoA + CoA -> Acetyl_CoA + tetracosanoyl-CoA (n-C24:0CoA)  (peroxisome)
   Genes: PCCGCIGL_04444

Genes: PCCGCIGL_06469, PCCGCIGL_00207, PCCGCIGL_04444